adenosine nucleotides degradation II in an organism or community that the file does not name
Subsystem of output_orthofinder_from_HS (PaulineGHG/aucomana), a genome-scale metabolic model of an organism or community that the file does not name. It holds 5 reactions and 9 genes.

1. UDP-sugar hydrolase/5'-nucleotidase (AMP-DEPHOSPHORYLATION-RXN)
   AMP + H2O => adenosine + phosphate  (cytosol)
   Genes: (EC042_2938) or (EC042_0520) or (EC042_4870) or (EC042_2532)

2. adenosine deaminase (ADENODEAMIN-RXN)
   adenosine + H+ + H2O => inosine + ammonium  (cytosol)
   Genes: EC042_1791

3. purine nucleoside phosphorylase (INOPHOSPHOR-RXN)
   inosine + phosphate <=> hypoxanthine + α-D-ribose-1-phosphate  (cytosol)
   Genes: EC042_4881

4. xanthine dehydrogenase (RXN-7682)
   hypoxanthine + NAD+ + H2O => xanthine + NADH + H+  (cytosol)
   Genes: (EC042_3077) or (EC042_3078) or (EC042_3079)

5. xanthine dehydrogenase (RXN0-901)
   xanthine + H2O + NAD+ <=> urate + NADH + H+  (cytosol)
   Genes: (EC042_3077) or (EC042_3078) or (EC042_3079)